AGORA2 Haemophilus influenzae 10810: Pentose and glucuronate interconversions
Organism: Haemophilus influenzae 10810
3 reactions and 3 genes.
Reactions are grouped by the subsystem they have in other AGORA2 strains.

- D-ribulose 5-phosphate(2-) <-> D-Arabinose 5-phosphate in the cytoplasm. arabinose-5-phosphate isomerase (EC 5.3.1.13), encoded by HIB_RS09535. MetaNetX MNXR300.
- L-Ribulose 5-phosphate <-> L-Xylulose 5-phosphate in the cytoplasm. L-ribulose-5-phosphate 3-epimerase, encoded by 862964.3.713_38.peg. MetaNetX MNXR5347.
- aldehydo-D-xylose <-> D-xylulose in the cytoplasm. xylose isomerase (EC 5.3.1.5), encoded by HIB_RS06600. MetaNetX MNXR93714.